Pathway: Nucleotide metabolism - Lacticaseibacillus paracasei LC2W
KEGG pathway lce01232
Organism: Lacticaseibacillus paracasei LC2W (Prokaryotes > Bacteria > Bacilli > Lacticaseibacillus)
The steps and any description are KEGG's general ones. This genome's genes are matched to them by orthology.
Class: Pathway map

Deoxyribonucleotide biosynthesis, ADP/GDP/CDP/UDP => dATP/dGTP/dCTP/dUTP (module M00053, complete in this genome)
(1) ADP => dADP. dADP + Thioredoxin disulfide + H2O <=> Thioredoxin + ADP (R02017, EC 1.17.4.1). Catalysed by ribonucleoside-diphosphate reductase alpha chain: LC2W_1640; ribonucleoside-diphosphate reductase beta chain: nrdF (LC2W_1641).
(2) dADP <=> dATP. ATP + dADP <=> ADP + dATP (R01137, EC 2.7.4.6). Catalysed by nucleoside-diphosphate kinase: LC2W_0825.
(3) New starting compound: GDP => dGDP. dGDP + Thioredoxin disulfide + H2O <=> GDP + Thioredoxin (R02019, EC 1.17.4.1). Catalysed by ribonucleoside-diphosphate reductase alpha chain: LC2W_1640; ribonucleoside-diphosphate reductase beta chain: nrdF.
(4) dGDP <=> dGTP. ATP + dGDP <=> ADP + dGTP (R01857, EC 2.7.4.6). Catalysed by nucleoside-diphosphate kinase: LC2W_0825.
(5) New starting compound: CDP => dCDP. dCDP + Thioredoxin disulfide + H2O <=> Thioredoxin + CDP (R02024, EC 1.17.4.1). Catalysed by ribonucleoside-diphosphate reductase alpha chain: LC2W_1640; ribonucleoside-diphosphate reductase beta chain: nrdF.
(6) dCDP <=> dCTP. ATP + dCDP <=> ADP + dCTP (R02326, EC 2.7.4.6). Catalysed by nucleoside-diphosphate kinase: LC2W_0825.
(7) New starting compound: UDP <=> dUDP. dUDP + Thioredoxin disulfide + H2O <=> Thioredoxin + UDP (R02018, EC 1.17.4.1). Catalysed by ribonucleoside-diphosphate reductase alpha chain: LC2W_1640; ribonucleoside-diphosphate reductase beta chain: nrdF.
(8) dUDP <=> dUTP. ATP + dUDP <=> ADP + dUTP (R02331, EC 2.7.4.6). Catalysed by nucleoside-diphosphate kinase: LC2W_0825.

Pyrimidine deoxyribonucleotide biosynthesis, UDP => dTTP (module M00938, complete in this genome)
(1) UDP <=> dUDP. Reaction R02018 (LC2W_1640, nrdF), as in step 7 of module M00053.
(2) dUDP <=> dUTP. Reaction R02331 (LC2W_0825), as in step 8 of module M00053.
(3) dUTP => dUMP. dUTP + H2O <=> dUMP + Diphosphate (R02100, EC 3.6.1.23). Catalysed by dUTP diphosphatase: coaBC (LC2W_2494).
(4) dUMP => dTMP. dUMP + 5,10-Methylenetetrahydrofolate <=> Dihydrofolate + dTMP (R02101, EC 2.1.1.45). Catalysed by thymidylate synthase: LC2W_1551.
(5) dTMP => dTDP. ATP + dTMP <=> ADP + dTDP (R02094, EC 2.7.4.9). Catalysed by dTMP kinase: LC2W_2420.
(6) dTDP <=> dTTP. ATP + dTDP <=> ADP + dTTP (R02093, EC 2.7.4.6). Catalysed by nucleoside-diphosphate kinase: LC2W_0825.

Guanine ribonucleotide biosynthesis, IMP => GDP,GTP (module M00050, complete in this genome)
(1) IMP => Xanthosine 5'-phosphate. IMP + NAD+ + H2O <=> Xanthosine 5'-phosphate + NADH + H+ (R01130, EC 1.1.1.205). Catalysed by IMP dehydrogenase: LC2W_0197.
(2) Xanthosine 5'-phosphate => GMP. ATP + Xanthosine 5'-phosphate + Ammonia <=> AMP + Diphosphate + GMP (R01230, EC 6.3.5.2). Catalysed by GMP synthase (glutamine-hydrolysing): guaA (LC2W_2110). Alternatively: ATP + Xanthosine 5'-phosphate + L-Glutamine + H2O <=> AMP + Diphosphate + GMP + L-Glutamate (R01231, EC 6.3.5.2). Catalysed by GMP synthase (glutamine-hydrolysing): guaA.
(3) GMP <=> GDP. ATP + GMP <=> ADP + GDP (R00332, EC 2.7.4.8). Catalysed by guanylate kinase: LC2W_1802, pyrF2 (LC2W_2147).
(4) GDP <=> GTP. ATP + GDP <=> ADP + GTP (R00330, EC 2.7.4.6). Catalysed by nucleoside-diphosphate kinase: LC2W_0825.

Pyrimidine ribonucleotide biosynthesis, UMP => UDP/UTP,CDP/CTP (module M00052, complete in this genome)
(1) UMP <=> UDP. ATP + UMP <=> ADP + UDP (R00158, EC 2.7.4.22). Catalysed by uridylate kinase: LC2W_1752.
(2) UDP <=> UTP. ATP + UDP <=> ADP + UTP (R00156, EC 2.7.4.6). Catalysed by nucleoside-diphosphate kinase: LC2W_0825.
(3) UTP => CTP. ATP + UTP + Ammonia <=> ADP + Orthophosphate + CTP (R00571, EC 6.3.4.2). Catalysed by CTP synthase: LC2W_2724. Alternatively: ATP + UTP + L-Glutamine + H2O <=> ADP + Orthophosphate + CTP + L-Glutamate (R00573, EC 6.3.4.2). Catalysed by CTP synthase: LC2W_2724.
(4) CTP <=> CDP. ATP + CDP <=> ADP + CTP (R00570, EC 2.7.4.6). Catalysed by nucleoside-diphosphate kinase: LC2W_0825.

Adenine ribonucleotide biosynthesis, IMP => ADP,ATP (module M00049, complete in this genome)
(1) IMP => N6-(1,2-Dicarboxyethyl)-AMP. GTP + IMP + L-Aspartate <=> GDP + Orthophosphate + N6-(1,2-Dicarboxyethyl)-AMP (R01135, EC 6.3.4.4). Catalysed by adenylosuccinate synthase: LC2W_0103.
(2) N6-(1,2-Dicarboxyethyl)-AMP => AMP. N6-(1,2-Dicarboxyethyl)-AMP <=> Fumarate + AMP (R01083, EC 4.3.2.2). Catalysed by adenylosuccinate lyase: purB (LC2W_1283).
(3) AMP <=> ADP. ATP + AMP <=> 2 ADP (R00127, EC 2.7.4.3). Catalysed by adenylate kinase: adk (LC2W_2642).
(4) ADP <=> ATP. ATP + NDP <=> ADP + Nucleoside triphosphate (R00331, EC 2.7.4.6). Catalysed by nucleoside-diphosphate kinase: LC2W_0825.

Guanine ribonucleotide degradation, GMP => Urate (module M00959, partly present)
(1) GMP => Guanosine. Reaction R01227. No gene is listed for this step.
(2) Guanosine <=> Guanine. Guanosine + Orthophosphate <=> Guanine + alpha-D-Ribose 1-phosphate (R02147, EC 2.4.2.1). Catalysed by purine-nucleoside phosphorylase: deoD (LC2W_0263).
(3) Guanine => Xanthine. Guanine + H2O <=> Xanthine + Ammonia (R01676, EC 3.5.4.3). Catalysed by guanine deaminase: LC2W_1302.
(4) Xanthine => Urate. Reaction R02103 or R02107. No gene is listed for this step.

Further reactions
  Adenosine => Inosine. Adenosine + H2O <=> Inosine + Ammonia (R01560, EC 3.5.4.4). Catalysed by adenosine deaminase: add (LC2W_2363).
  Inosine <=> Hypoxanthine. Inosine + Orthophosphate <=> Hypoxanthine + alpha-D-Ribose 1-phosphate (R01863, EC 2.4.2.1). Catalysed by purine-nucleoside phosphorylase: deoD.
  Adenine <=> AMP. AMP + Diphosphate <=> Adenine + 5-Phospho-alpha-D-ribose 1-diphosphate (R00190, EC 2.4.2.7). Catalysed by adenine phosphoribosyltransferase: apt (LC2W_1723).
  Hypoxanthine => IMP. IMP + Diphosphate <=> Hypoxanthine + 5-Phospho-alpha-D-ribose 1-diphosphate (R01132, EC 2.4.2.8). Catalysed by hypoxanthine phosphoribosyltransferase: LC2W_2689.
  GMP => IMP. IMP + Ammonia + NADP+ <=> GMP + NADPH + H+ (R01134, EC 1.7.1.7). Catalysed by GMP reductase: LC2W_1010.
  Deoxyguanosine <=> Guanine. Deoxyguanosine + Orthophosphate <=> Guanine + 2-Deoxy-D-ribose 1-phosphate (R01969, EC 2.4.2.1). Catalysed by purine-nucleoside phosphorylase: deoD.
  Guanine => GMP. GMP + Diphosphate <=> Guanine + 5-Phospho-alpha-D-ribose 1-diphosphate (R01229, EC 2.4.2.22, 2.4.2.8). Catalysed by hypoxanthine phosphoribosyltransferase: LC2W_2689; xanthine phosphoribosyltransferase: LC2W_1280.
  dGMP <=> dGDP. ATP + dGMP <=> ADP + dGDP (R02090, EC 2.7.4.8). Catalysed by guanylate kinase: LC2W_1802, pyrF2.
  Uracil => UMP. UMP + Diphosphate <=> Uracil + 5-Phospho-alpha-D-ribose 1-diphosphate (R00966, EC 2.4.2.9). Catalysed by uracil phosphoribosyltransferase: LC2W_1326; pyrimidine operon attenuation protein / uracil phosphoribosyltransferase: pyrR (LC2W_1628).
  Uridine => UMP. ATP + Uridine <=> ADP + UMP (R00964, EC 2.7.1.48). Catalysed by uridine kinase: LC2W_1844.
  Uridine => UMP. GTP + Uridine <=> GDP + UMP (R00968, EC 2.7.1.48). Catalysed by uridine kinase: LC2W_1844.
  Uridine <=> Uracil. Uridine + Orthophosphate <=> Uracil + alpha-D-Ribose 1-phosphate (R01876, EC 2.4.2.2, 2.4.2.3). Catalysed by pyrimidine-nucleoside phosphorylase: LC2W_2362; uridine phosphorylase: LC2W_2513.
  Cytidine => CMP. ATP + Cytidine <=> ADP + CMP (R00513, EC 2.7.1.48). Catalysed by uridine kinase: LC2W_1844.
  CMP <=> CDP. ATP + CMP <=> ADP + CDP (R00512, EC 2.7.4.25). Catalysed by CMP/dCMP kinase: LC2W_1542.
  Cytidine => CMP. GTP + Cytidine <=> GDP + CMP (R00517, EC 2.7.1.48). Catalysed by uridine kinase: LC2W_1844.
  Cytidine => Uridine. Cytidine + H2O <=> Uridine + Ammonia (R01878, EC 3.5.4.5). Catalysed by cytidine deaminase: LC2W_1683.
  Cytidine <=> Cytosine. Cytidine + Orthophosphate <=> Cytosine + alpha-D-Ribose 1-phosphate (R02296, EC 2.4.2.2). Catalysed by pyrimidine-nucleoside phosphorylase: LC2W_2362.
  dCMP => dUMP. dCMP + H2O <=> dUMP + Ammonia (R01663, EC 3.5.4.12). Catalysed by dCMP deaminase: LC2W_1654.
  dUMP => dUDP. ATP + dUMP <=> ADP + dUDP (R02098, EC 2.7.4.9). Catalysed by dTMP kinase: LC2W_2420.
  Deoxyuridine => dUMP. ATP + Deoxyuridine <=> ADP + dUMP (R02099, EC 2.7.1.21). Catalysed by thymidine kinase: kitH (LC2W_1321).
  dCMP <=> dCDP. ATP + dCMP <=> ADP + dCDP (R01665, EC 2.7.4.25). Catalysed by CMP/dCMP kinase: LC2W_1542.
  Deoxycytidine => Deoxyuridine. Deoxycytidine + H2O <=> Deoxyuridine + Ammonia (R02485, EC 3.5.4.5). Catalysed by cytidine deaminase: LC2W_1683.
  Thymidine => dTMP. ATP + Thymidine <=> ADP + dTMP (R01567, EC 2.7.1.21). Catalysed by thymidine kinase: kitH.
  Thymidine <=> Thymine. Thymidine + Orthophosphate <=> Thymine + 2-Deoxy-D-ribose 1-phosphate (R01570, EC 2.4.2.2). Catalysed by pyrimidine-nucleoside phosphorylase: LC2W_2362.
  dTTP => dTMP. dTTP + H2O <=> dTMP + Diphosphate (R11323, EC 3.6.1.-). Catalysed by nucleoside triphosphate pyrophosphatase: maf (LC2W_2390).
  Adenosine <=> Adenine. Adenosine + Orthophosphate <=> Adenine + alpha-D-Ribose 1-phosphate (R01561, EC 2.4.2.1). Catalysed by purine-nucleoside phosphorylase: deoD.
  Xanthine => Xanthosine 5'-phosphate. Xanthosine 5'-phosphate + Diphosphate <=> Xanthine + 5-Phospho-alpha-D-ribose 1-diphosphate (R02142, EC 2.4.2.22, 2.4.2.8). Catalysed by hypoxanthine phosphoribosyltransferase: LC2W_2689; xanthine phosphoribosyltransferase: LC2W_1280.
  Xanthosine <=> Xanthine. Xanthosine + Orthophosphate <=> Xanthine + alpha-D-Ribose 1-phosphate (R02297, EC 2.4.2.1). Catalysed by purine-nucleoside phosphorylase: deoD.
  ATP => dATP. dATP + Thioredoxin disulfide + H2O <=> ATP + Thioredoxin (R02014, EC 1.17.4.2). Catalysed by ribonucleoside-triphosphate reductase (thioredoxin): LC2W_2450.
  ATP => dATP. ATP + Formate <=> dATP + CO2 + H2O (R11634, EC 1.1.98.6). Catalysed by ribonucleoside-triphosphate reductase (formate): nrdD (LC2W_0113).
  GTP => dGTP. dGTP + Thioredoxin disulfide + H2O <=> GTP + Thioredoxin (R02020, EC 1.17.4.2). Catalysed by ribonucleoside-triphosphate reductase (thioredoxin): LC2W_2450.
  GTP => dGTP. GTP + Formate <=> dGTP + CO2 + H2O (R11633, EC 1.1.98.6). Catalysed by ribonucleoside-triphosphate reductase (formate): nrdD.
  UTP => UMP. UTP + H2O <=> UMP + Diphosphate (R00662, EC 3.6.1.-). Catalysed by nucleoside triphosphate pyrophosphatase: maf.
  UTP => dUTP. dUTP + Thioredoxin disulfide + H2O <=> UTP + Thioredoxin (R02023, EC 1.17.4.2). Catalysed by ribonucleoside-triphosphate reductase (thioredoxin): LC2W_2450.
  UTP => dUTP. UTP + Formate <=> dUTP + CO2 + H2O (R11635, EC 1.1.98.6). Catalysed by ribonucleoside-triphosphate reductase (formate): nrdD.
  CTP => CMP. CTP + H2O <=> CMP + Diphosphate (R00515, EC 3.6.1.-). Catalysed by nucleoside triphosphate pyrophosphatase: maf.
  CTP => dCTP. dCTP + Thioredoxin disulfide + H2O <=> CTP + Thioredoxin (R02022, EC 1.17.4.2). Catalysed by ribonucleoside-triphosphate reductase (thioredoxin): LC2W_2450.
  CTP => dCTP. CTP + Formate <=> dCTP + CO2 + H2O (R11636, EC 1.1.98.6). Catalysed by ribonucleoside-triphosphate reductase (formate): nrdD.
  dIDP <=> dITP. ATP + dIDP <=> ADP + dITP (R03530, EC 2.7.4.6). Catalysed by nucleoside-diphosphate kinase: LC2W_0825.
  Deoxyinosine <=> Hypoxanthine. Deoxyinosine + Orthophosphate <=> Hypoxanthine + 2-Deoxy-D-ribose 1-phosphate (R02748, EC 2.4.2.1). Catalysed by purine-nucleoside phosphorylase: deoD.
  IDP <=> ITP. ATP + IDP <=> ADP + ITP (R00722, EC 2.7.4.6). Catalysed by nucleoside-diphosphate kinase: LC2W_0825.
  dAMP <=> dADP. ATP + dAMP <=> ADP + dADP (R01547, EC 2.7.4.3). Catalysed by adenylate kinase: adk.
  Deoxyadenosine => Deoxyinosine. Deoxyadenosine + H2O <=> Deoxyinosine + Ammonia (R02556, EC 3.5.4.4). Catalysed by adenosine deaminase: add.
  Deoxyadenosine <=> Adenine. Deoxyadenosine + Orthophosphate <=> Adenine + 2-Deoxy-D-ribose 1-phosphate (R02557, EC 2.4.2.1). Catalysed by purine-nucleoside phosphorylase: deoD.

Modules complete in this genome
  Adenine ribonucleotide biosynthesis, IMP => ADP,ATP (M00049)
  Guanine ribonucleotide biosynthesis, IMP => GDP,GTP (M00050)
  Pyrimidine ribonucleotide biosynthesis, UMP => UDP/UTP,CDP/CTP (M00052)
  Deoxyribonucleotide biosynthesis, ADP/GDP/CDP/UDP => dATP/dGTP/dCTP/dUTP (M00053)
  Pyrimidine deoxyribonucleotide biosynthesis, UDP => dTTP (M00938)
